One subsystem of Published model iYO844, a genome-scale metabolic model of an organism that the file does not name: 1 reaction and 1 gene.
The model file names no subsystems; reactions are grouped by the subsystem or pathway that their identifiers have in BiGG, VMH, KEGG or MetaCyc, so a group may be only a fragment of its pathway.

reaction | equation | compartment | EC | gene rule | PMID
methylglyoxal synthase | dhap → mthgxl + pi | cytoplasm | 4.2.3.3 | BG11211 | -

Subsystem: Methylglyoxal Metabolism